A KEGG organism pathway
Organism: Paenibacillus riograndensis (Prokaryotes > Bacteria > Bacilli > Paenibacillus) (part 6 of 8)
Derived from the reference map by orthology, which does not show that the pathway is active here.

Further reactions:
5'-Methylthioadenosine <=> 5'-S-Methyl-5'-thioinosine. 5'-Methylthioadenosine + H2O <=> 5'-S-Methyl-5'-thioinosine + Ammonia (R09660, EC 3.5.4.31). Catalysed by 5-methylthioadenosine/S-adenosylhomocysteine deaminase: mtaD (PRIO_4432), PRIO_5588.
2-Hydroxy-6-oxoocta-2,4,7-trienoate <=> 3-Vinylcatechol. 3-Vinylcatechol + Oxygen <=> 2-Hydroxy-6-oxoocta-2,4,7-trienoate (R05404, EC 1.13.11.2). Catalysed by catechol 2,3-dioxygenase: catE.
(S)-Methylmalonate semialdehyde <=> Propanoyl-CoA. (S)-Methylmalonate semialdehyde + CoA + NAD+ <=> Propanoyl-CoA + CO2 + NADH + H+ (R00935, EC 1.2.1.27). Catalysed by malonate-semialdehyde dehydrogenase (acetylating) / methylmalonate-semialdehyde dehydrogenase: iolA3.
(S)-Methylmalonate semialdehyde <=> Methylmalonate. (S)-Methylmalonate semialdehyde + NAD+ + H2O <=> Methylmalonate + NADH + H+ (R03869, EC 1.2.1.3). Catalysed by aldehyde dehydrogenase (NAD+): ywdH.
2-Methylpropanoyl-CoA <=> [Dihydrolipoyllysine-residue (2-methylpropanoyl)transferase] S-(2-methylpropanoyl)dihydrolipoyllysine. 2-Methylpropanoyl-CoA + Enzyme N6-(dihydrolipoyl)lysine <=> CoA + [Dihydrolipoyllysine-residue (2-methylpropanoyl)transferase] S-(2-methylpropanoyl)dihydrolipoyllysine (R02662, EC 2.3.1.168). Catalysed by 2-oxoisovalerate dehydrogenase E2 component (dihydrolipoyl transacylase): PRIO_4645.
2-Phenylacetamide <=> Phenylacetic acid. 2-Phenylacetamide + H2O <=> Phenylacetic acid + Ammonia (R02540, EC 3.5.1.4). Catalysed by amidase: PRIO_1084.
4-Hydroxyphenylacetate <=> 3,4-Dihydroxyphenylacetate. 4-Hydroxyphenylacetate + Oxygen + NADH + H+ <=> 3,4-Dihydroxyphenylacetate + NAD+ + H2O (R02698, EC 1.14.14.9). Catalysed by 4-hydroxyphenylacetate 3-monooxygenase: PRIO_3489.
Mandelonitrile <=> Prunasin. Prunasin + H2O <=> Mandelonitrile + D-Glucose (R02558, EC 3.2.1.21). Catalysed by beta-glucosidase: PRIO_1846, bglB (PRIO_1850), PRIO_3096, PRIO_5970.
Prunasin <=> Amygdalin. Prunasin + D-Glucose <=> Amygdalin + H2O (R02985, EC 3.2.1.21). Catalysed by beta-glucosidase: PRIO_1846, bglB, PRIO_3096, PRIO_5970.
Quercetin <=> Isoquercitrin. Isoquercitrin + H2O <=> Quercetin + beta-D-Glucose (R13065, EC 3.2.1.21). Catalysed by beta-glucosidase: PRIO_1846, bglB, PRIO_3096, PRIO_5970.
Itaconate <=> Itaconyl-CoA. ATP + Itaconate + CoA <=> ADP + Orthophosphate + Itaconyl-CoA (R02404, EC 6.2.1.5). Catalysed by succinyl-CoA synthetase alpha subunit: sucD; succinyl-CoA synthetase beta subunit: sucC.
Glycerone phosphate <=> Methylglyoxal. Glycerone phosphate <=> Methylglyoxal + Orthophosphate (R01016, EC 4.2.3.3). Catalysed by methylglyoxal synthase: PRIO_4444.
GTP <=> Guanosine 3'-diphosphate 5'-triphosphate. ATP + GTP <=> AMP + Guanosine 3'-diphosphate 5'-triphosphate (R00429, EC 2.7.6.5). Catalysed by GTP diphosphokinase / guanosine-3',5'-bis(diphosphate) 3'-diphosphatase: relA (PRIO_5295); GTP pyrophosphokinase: PRIO_0635, yjbM (PRIO_2573), ywaC (PRIO_2748).
Guanosine 3'-diphosphate 5'-triphosphate <=> Guanosine 3',5'-bis(diphosphate). Guanosine 3'-diphosphate 5'-triphosphate + H2O <=> Guanosine 3',5'-bis(diphosphate) + Orthophosphate (R03409, EC 3.6.1.11, 3.6.1.40). Catalysed by exopolyphosphatase / guanosine-5'-triphosphate,3'-diphosphate pyrophosphatase: PRIO_3792.
Guanosine 3',5'-bis(diphosphate) <=> GDP. Guanosine 3',5'-bis(diphosphate) + H2O <=> GDP + Diphosphate (R00336, EC 3.1.7.2). Catalysed by GTP diphosphokinase / guanosine-3',5'-bis(diphosphate) 3'-diphosphatase: relA.
GDP <=> GTP. GTP + Pyruvate <=> GDP + Phosphoenolpyruvate (R00430, EC 2.7.1.40). Catalysed by pyruvate kinase: pyk, PRIO_2385.
Guanine <=> GMP. GMP + Diphosphate <=> Guanine + 5-Phospho-alpha-D-ribose 1-diphosphate (R01229, EC 2.4.2.22, 2.4.2.8). Catalysed by hypoxanthine phosphoribosyltransferase: tilS_hprT (PRIO_0059), PRIO_5409; xanthine phosphoribosyltransferase: xpt1 (PRIO_0640), xpt3 (PRIO_2583), xpt5 (PRIO_6530).
Xanthine <=> Xanthosine 5'-phosphate. Xanthosine 5'-phosphate + Diphosphate <=> Xanthine + 5-Phospho-alpha-D-ribose 1-diphosphate (R02142, EC 2.4.2.22, 2.4.2.8). Catalysed by hypoxanthine phosphoribosyltransferase: tilS_hprT, PRIO_5409; xanthine phosphoribosyltransferase: xpt1, xpt3, xpt5.
Xanthosine 5'-phosphate <=> Xanthosine. Xanthosine 5'-phosphate + H2O <=> Xanthosine + Orthophosphate (R02719, EC 3.1.3.5). Catalysed by 5'-nucleotidase: PRIO_2208; 2',3'-cyclic-nucleotide 2'-phosphodiesterase / 3'-nucleotidase / 5'-nucleotidase: PRIO_2112.
Xanthosine <=> Xanthine. Xanthosine + Orthophosphate <=> Xanthine + alpha-D-Ribose 1-phosphate (R02297, EC 2.4.2.1). Catalysed by purine-nucleoside phosphorylase: punA1, punA3; purine/pyrimidine-nucleoside phosphorylase: PRIO_1487.
dGTP <=> dGMP. dGTP + H2O <=> dGMP + Diphosphate (R01855, EC 3.6.1.-). Catalysed by XTP/dITP diphosphohydrolase: PRIO_5520.
dGTP <=> Deoxyguanosine. dGTP + H2O <=> Deoxyguanosine + Triphosphate (R01856, EC 3.1.5.1). Catalysed by dGTPase: PRIO_1217.
Deoxyguanosine <=> dGMP. ATP + Deoxyguanosine <=> ADP + dGMP (R01967, EC 2.7.1.113). Catalysed by deoxyguanosine kinase: dgk (PRIO_2446).
Deoxyguanosine <=> dGMP. dGMP + H2O <=> Deoxyguanosine + Orthophosphate (R01968, EC 3.1.3.5, 3.1.3.89). Catalysed by 5'-nucleotidase: PRIO_2208; 2',3'-cyclic-nucleotide 2'-phosphodiesterase / 3'-nucleotidase / 5'-nucleotidase: PRIO_2112; 5'-deoxynucleotidase: PRIO_2355.
Deoxyguanosine <=> Guanine. Deoxyguanosine + Orthophosphate <=> Guanine + 2-Deoxy-D-ribose 1-phosphate (R01969, EC 2.4.2.1). Catalysed by purine-nucleoside phosphorylase: punA1, punA3.
GTP <=> dGTP. GTP + Formate <=> dGTP + CO2 + H2O (R11633, EC 1.1.98.6). Catalysed by ribonucleoside-triphosphate reductase (formate): PRIO_0592.
Dihydrofolate <=> Folate. Dihydrofolate + NAD+ <=> Folate + NADH + H+ (R02235, EC 1.5.1.3). Catalysed by dihydrofolate reductase: PRIO_3813.
Folate <=> Tetrahydrofolate. Tetrahydrofolate + 2 NAD+ <=> Folate + 2 NADH + 2 H+ (R00937, EC 1.5.1.3). Catalysed by dihydrofolate reductase: PRIO_3813.
Tetrahydrofolate <=> 10-Formyltetrahydrofolate. 10-Formyltetrahydrofolate + H2O <=> Formate + Tetrahydrofolate (R00944, EC 3.5.1.10). Catalysed by formyltetrahydrofolate deformylase: purU (PRIO_1473).
Folinic acid <=> 5,10-Methenyltetrahydrofolate. ATP + Folinic acid + H+ <=> ADP + Orthophosphate + 5,10-Methenyltetrahydrofolate (R02301, EC 6.3.3.2). Catalysed by 5-formyltetrahydrofolate cyclo-ligase: PRIO_1248.
Tetrahydrofolate <=> 10-Formyltetrahydrofolate. L-Methionyl-tRNA + 10-Formyltetrahydrofolate <=> Tetrahydrofolate + N-Formylmethionyl-tRNA (R03940, EC 2.1.2.9). Catalysed by methionyl-tRNA formyltransferase: fmt (PRIO_2937).
Tetrahydrofolate <=> 5,10-Methenyltetrahydrofolate. 5'-Phosphoribosylglycinamide + 5,10-Methenyltetrahydrofolate + H2O <=> 5'-Phosphoribosyl-N-formylglycinamide + Tetrahydrofolate (R04326, EC 2.1.2.2). Catalysed by phosphoribosylglycinamide formyltransferase 1: PRIO_0787.
Folate <=> Tetrahydrofolate. Tetrahydrofolate + 2 NADP+ <=> Folate + 2 NADPH + 2 H+ (R00940, EC 1.5.1.3). Catalysed by dihydrofolate reductase: PRIO_3813.
Dihydrofolate <=> Folate. Dihydrofolate + NADP+ <=> Folate + NADPH + H+ (R02236, EC 1.5.1.3). Catalysed by dihydrofolate reductase: PRIO_3813.
L-Methionine <=> Methanethiol. O-Acetyl-L-homoserine + Methanethiol <=> L-Methionine + Acetate (R00651, EC 2.5.1.49). Catalysed by O-acetylhomoserine (thiol)-lyase: PRIO_3906, cysD (PRIO_5961).
Thiosulfate <=> Sulfite. Thiosulfate + Cyanide ion <=> Sulfite + Thiocyanate (R01931, EC 2.8.1.1). Catalysed by thiosulfate/3-mercaptopyruvate sulfurtransferase: PRIO_3130.
Adenosine <=> Adenine. Adenosine + Orthophosphate <=> Adenine + alpha-D-Ribose 1-phosphate (R01561, EC 2.4.2.1). Catalysed by purine-nucleoside phosphorylase: punA1, punA3; purine-nucleoside/S-methyl-5'-thioadenosine phosphorylase / adenosine deaminase: PRIO_5117; purine/pyrimidine-nucleoside phosphorylase: PRIO_1487.
AMP <=> Adenine. AMP + Diphosphate <=> Adenine + 5-Phospho-alpha-D-ribose 1-diphosphate (R00190, EC 2.4.2.7). Catalysed by adenine phosphoribosyltransferase: apt (PRIO_5297), PRIO_5407.
dATP <=> dADP. dATP + Pyruvate <=> dADP + Phosphoenolpyruvate (R01138, EC 2.7.1.40). Catalysed by pyruvate kinase: pyk, PRIO_2385.
dADP <=> dAMP. ATP + dAMP <=> ADP + dADP (R01547, EC 2.7.4.3). Catalysed by adenylate kinase: adk.
dAMP <=> Deoxyadenosine. dAMP + H2O <=> Deoxyadenosine + Orthophosphate (R02088, EC 3.1.3.5, 3.1.3.89). Catalysed by 5'-nucleotidase: PRIO_2208; 2',3'-cyclic-nucleotide 2'-phosphodiesterase / 3'-nucleotidase / 5'-nucleotidase: PRIO_2112; 5'-deoxynucleotidase: PRIO_2355.
Deoxyadenosine <=> Adenine. Deoxyadenosine + Orthophosphate <=> Adenine + 2-Deoxy-D-ribose 1-phosphate (R02557, EC 2.4.2.1). Catalysed by purine-nucleoside phosphorylase: punA1, punA3.
dAMP <=> Deoxyadenosine. ATP + Deoxyadenosine <=> ADP + dAMP (R02089, EC 2.7.1.76). Catalysed by deoxyadenosine/deoxycytidine kinase: dck (PRIO_2447).
ATP <=> dATP. ATP + Formate <=> dATP + CO2 + H2O (R11634, EC 1.1.98.6). Catalysed by ribonucleoside-triphosphate reductase (formate): PRIO_0592.
Methanesulfonic acid <=> Sulfite. Methanesulfonic acid + Reduced FMN + Oxygen <=> FMN + Sulfite + H2O + Formaldehyde (R10206, EC 1.14.14.34, 1.14.14.5). Catalysed by FMN reductase: PRIO_0587.
L-Methionine <=> Methanethiol. L-Methionine + H2O <=> Methanethiol + Ammonia + 2-Oxobutanoate (R00654, EC 4.4.1.11). Catalysed by methionine-gamma-lyase: mdeA (PRIO_4194).
L-Methionine <=> L-Methionine S-oxide. L-Methionine + Thioredoxin disulfide + H2O <=> L-Methionine S-oxide + Thioredoxin (R02025, EC 1.8.4.14). Catalysed by L-methionine (R)-S-oxide reductase: PRIO_0703.
Cob(I)yrinate a,c diamide <=> Adenosyl cobyrinate a,c diamide. Cob(I)yrinate a,c diamide + ATP <=> Adenosyl cobyrinate a,c diamide + Triphosphate (R05220, EC 2.5.1.17). Catalysed by cob(I)alamin adenosyltransferase: yvqK.
1-(5'-Phosphoribosyl)-5-amino-4-imidazolecarboxamide <=> 5-Amino-4-imidazolecarboxyamide. 1-(5'-Phosphoribosyl)-5-amino-4-imidazolecarboxamide + Diphosphate <=> 5-Amino-4-imidazolecarboxyamide + 5-Phospho-alpha-D-ribose 1-diphosphate (R04378, EC 2.4.2.7). Catalysed by adenine phosphoribosyltransferase: apt, PRIO_5407.
Hypoxanthine <=> Adenine. Adenine + H2O <=> Hypoxanthine + Ammonia (R01244, EC 3.5.4.2). Catalysed by adenine deaminase: ade2 (PRIO_1055), ade (PRIO_1631).
Hypoxanthine <=> Deoxyinosine. Deoxyinosine + Orthophosphate <=> Hypoxanthine + 2-Deoxy-D-ribose 1-phosphate (R02748, EC 2.4.2.1). Catalysed by purine-nucleoside phosphorylase: punA1, punA3.
IMP <=> Hypoxanthine. IMP + Diphosphate <=> Hypoxanthine + 5-Phospho-alpha-D-ribose 1-diphosphate (R01132, EC 2.4.2.8). Catalysed by hypoxanthine phosphoribosyltransferase: tilS_hprT, PRIO_5409.
Dimethylallyl diphosphate <=> tRNA containing 6-isopentenyladenosine. Dimethylallyl diphosphate + tRNA adenine <=> Diphosphate + tRNA containing 6-isopentenyladenosine (R01122, EC 2.5.1.75). Catalysed by tRNA dimethylallyltransferase: miaA (PRIO_3858).
3-Methyl-2-oxobutanoic acid <=> L-Valine. L-Valine + H2O + NAD+ <=> 3-Methyl-2-oxobutanoic acid + Ammonia + NADH + H+ (R01434, EC 1.4.1.9). Catalysed by leucine dehydrogenase: ldh1 (PRIO_1162), ldh5 (PRIO_3732).
3-Methyl-2-oxobutanoic acid <=> [Dihydrolipoyllysine-residue (2-methylpropanoyl)transferase] S-(2-methylpropanoyl)dihydrolipoyllysine. 3-Methyl-2-oxobutanoic acid + Enzyme N6-(lipoyl)lysine <=> [Dihydrolipoyllysine-residue (2-methylpropanoyl)transferase] S-(2-methylpropanoyl)dihydrolipoyllysine + CO2 (R01701, EC 1.2.4.4). Catalysed by 2-oxoisovalerate dehydrogenase E1 component subunit alpha: bfmBAA; 2-oxoisovalerate dehydrogenase E1 component subunit beta: bfmBAB.
2-Oxobutanoate <=> Propanoyl-CoA. 2 Oxidized ferredoxin + 2-Oxobutanoate + CoA <=> 2 Reduced ferredoxin + Propanoyl-CoA + CO2 + 2 H+ (R01199, EC 1.2.7.1). Catalysed by pyruvate ferredoxin oxidoreductase alpha subunit: PRIO_3913; pyruvate ferredoxin oxidoreductase gamma subunit: PRIO_3914.
2-Oxobutanoate <=> Propanoyl-CoA. 2-Oxobutanoate + CoA <=> Propanoyl-CoA + Formate (R06987, EC 2.3.1.54). Catalysed by formate C-acetyltransferase: pflB.
2-Oxobutanoate <=> 2-(alpha-Hydroxypropyl)thiamine diphosphate. 2-Oxobutanoate + Thiamin diphosphate <=> 2-(alpha-Hydroxypropyl)thiamine diphosphate + CO2 (R10996, EC 1.2.4.4). Catalysed by 2-oxoisovalerate dehydrogenase E1 component subunit alpha: bfmBAA; 2-oxoisovalerate dehydrogenase E1 component subunit beta: bfmBAB.
2-(alpha-Hydroxypropyl)thiamine diphosphate <=> Enzyme N6-(S-propyldihydrolipoyl)lysine. 2-(alpha-Hydroxypropyl)thiamine diphosphate + Enzyme N6-(lipoyl)lysine <=> Enzyme N6-(S-propyldihydrolipoyl)lysine + Thiamin diphosphate (R10997, EC 1.2.4.4). Catalysed by 2-oxoisovalerate dehydrogenase E1 component subunit alpha: bfmBAA; 2-oxoisovalerate dehydrogenase E1 component subunit beta: bfmBAB.
(S)-3-Methyl-2-oxopentanoic acid <=> L-Isoleucine. L-Isoleucine + NAD+ + H2O <=> (S)-3-Methyl-2-oxopentanoic acid + Ammonia + NADH + H+ (R02196, EC 1.4.1.9). Catalysed by leucine dehydrogenase: ldh1, ldh5.
(S)-3-Methyl-2-oxopentanoic acid <=> [Dihydrolipoyllysine-residue (2-methylpropanoyl)transferase] S-(2-methylbutanoyl)dihydrolipoyllysine. (S)-3-Methyl-2-oxopentanoic acid + Enzyme N6-(lipoyl)lysine <=> [Dihydrolipoyllysine-residue (2-methylpropanoyl)transferase] S-(2-methylbutanoyl)dihydrolipoyllysine + CO2 (R04225, EC 1.2.4.4). Catalysed by 2-oxoisovalerate dehydrogenase E1 component subunit alpha: bfmBAA; 2-oxoisovalerate dehydrogenase E1 component subunit beta: bfmBAB.
(S)-2-Methylbutanoyl-CoA <=> [Dihydrolipoyllysine-residue (2-methylpropanoyl)transferase] S-(2-methylbutanoyl)dihydrolipoyllysine. (S)-2-Methylbutanoyl-CoA + Enzyme N6-(dihydrolipoyl)lysine <=> CoA + [Dihydrolipoyllysine-residue (2-methylpropanoyl)transferase] S-(2-methylbutanoyl)dihydrolipoyllysine (R03174, EC 2.3.1.168). Catalysed by 2-oxoisovalerate dehydrogenase E2 component (dihydrolipoyl transacylase): PRIO_4645.
alpha-D-Glucose <=> D-Fructose (R00878, EC 5.3.1.5). Catalysed by xylose isomerase: xylA7 (PRIO_5933).
D-Fructose <=> D-Fructose 6-phosphate. ATP + D-Fructose <=> ADP + D-Fructose 6-phosphate (R00760, EC 2.7.1.4). Catalysed by fructokinase: gmuE1 (PRIO_1811), gmuE3 (PRIO_2105), gmuE5 (PRIO_4916).
D-Fructose 1-phosphate <=> Glycerone phosphate. D-Fructose 1-phosphate <=> Glycerone phosphate + D-Glyceraldehyde (R02568, EC 4.1.2.13). Catalysed by fructose-bisphosphate aldolase, class I: fda; fructose-bisphosphate aldolase, class II: fba.
D-Fructose 1-phosphate <=> D-Fructose 1,6-bisphosphate. ATP + D-Fructose 1-phosphate <=> ADP + D-Fructose 1,6-bisphosphate (R13203, EC 2.7.1.56). Catalysed by 1-phosphofructokinase: fruK (PRIO_4773).
D-Fructose <=> D-Fructose 1-phosphate. Protein N(pi)-phospho-L-histidine + D-Fructose <=> Protein histidine + D-Fructose 1-phosphate (R03232, EC 2.7.1.202). Catalysed by fructose PTS system EIIBC or EIIC component: fruA (PRIO_4772).
beta-D-Glucose <=> beta-D-Glucose 6-phosphate. ATP + beta-D-Glucose <=> ADP + beta-D-Glucose 6-phosphate (R01600, EC 2.7.1.2). Catalysed by glucokinase: glcK, PRIO_1345, PRIO_1761, PRIO_3197, PRIO_5511.
alpha-D-Glucose <=> Dextrin. Dextrin + H2O <=> D-Glucose + Dextrin (R01791, EC 3.2.1.10). Catalysed by oligo-1,6-glucosidase: malL1 (PRIO_1328), malL3 (PRIO_2155), malL5 (PRIO_5530).
alpha-D-Glucose 6-phosphate <=> alpha-D-Glucose. Protein N(pi)-phospho-L-histidine + D-Glucose <=> Protein histidine + alpha-D-Glucose 6-phosphate (R02738, EC 2.7.1.199). Catalysed by sugar PTS system EIIA component: PRIO_3184, PRIO_4960; glucose PTS system EIICBA or EIICB component: ptsG1 (PRIO_2049), PRIO_2883.
CTP <=> CMP. CTP + H2O <=> CMP + Diphosphate (R00515, EC 3.6.1.-). Catalysed by nucleoside triphosphate pyrophosphatase: PRIO_5381.
CMP <=> Cytidine. CMP + H2O <=> Cytidine + Orthophosphate (R00511, EC 3.1.3.5, 3.1.3.-). Catalysed by 5'-nucleotidase: PRIO_2208; 2',3'-cyclic-nucleotide 2'-phosphodiesterase / 3'-nucleotidase / 5'-nucleotidase: PRIO_2112; pyrimidine 5'-nucleotidase: PRIO_1547.
Cytidine <=> Uridine. Cytidine + H2O <=> Uridine + Ammonia (R01878, EC 3.5.4.5). Catalysed by cytidine deaminase: PRIO_5182.
Cytidine <=> Cytosine. Cytidine + Orthophosphate <=> Cytosine + alpha-D-Ribose 1-phosphate (R02296, EC 2.4.2.2). Catalysed by pyrimidine-nucleoside phosphorylase: pdp; purine/pyrimidine-nucleoside phosphorylase: PRIO_1487.
CMP <=> Cytidine. ATP + Cytidine <=> ADP + CMP (R00513, EC 2.7.1.48). Catalysed by uridine kinase: udk (PRIO_0346).
CMP <=> Cytidine. UTP + Cytidine <=> UDP + CMP (R00516). Catalysed by uridine kinase: udk.
CMP <=> Cytidine. GTP + Cytidine <=> GDP + CMP (R00517, EC 2.7.1.48). Catalysed by uridine kinase: udk.
CMP <=> Cytidine. dATP + Cytidine <=> dADP + CMP (R01548). Catalysed by uridine kinase: udk.
CMP <=> Cytidine. dGTP + Cytidine <=> dGDP + CMP (R02091). Catalysed by uridine kinase: udk.
CMP <=> Cytidine. dCTP + Cytidine <=> dCDP + CMP (R02371). Catalysed by uridine kinase: udk.
CMP <=> Cytidine. dUTP + Cytidine <=> dUDP + CMP (R02372). Catalysed by uridine kinase: udk.
CDP <=> CMP. ATP + CMP <=> ADP + CDP (R00512, EC 2.7.4.25). Catalysed by CMP/dCMP kinase: cmk (PRIO_4497).
dUDP <=> dUMP. ATP + dUMP <=> ADP + dUDP (R02098, EC 2.7.4.9). Catalysed by dTMP kinase: tmk.
dUMP <=> dCMP. dCMP + H2O <=> dUMP + Ammonia (R01663, EC 3.5.4.12). Catalysed by dCMP deaminase: PRIO_5250.
dUTP <=> UTP. UTP + Formate <=> dUTP + CO2 + H2O (R11635, EC 1.1.98.6). Catalysed by ribonucleoside-triphosphate reductase (formate): PRIO_0592.
CTP <=> dCTP. CTP + Formate <=> dCTP + CO2 + H2O (R11636, EC 1.1.98.6). Catalysed by ribonucleoside-triphosphate reductase (formate): PRIO_0592.
L-Serine <=> Dehydroalanine. L-Serine <=> Dehydroalanine + H2O (R00590, EC 4.3.1.17). Catalysed by L-serine dehydratase: PRIO_0566.
L-Serine <=> 5,10-Methylenetetrahydromethanopterin. L-Serine + 5,6,7,8-Tetrahydromethanopterin <=> 5,10-Methylenetetrahydromethanopterin + Glycine + H2O (R09099, EC 2.1.2.1). Catalysed by glycine hydroxymethyltransferase: glyA1, glyA3.
Chitin <=> N-Acetyl-D-glucosamine. Chitin + H2O <=> N-Acetyl-D-glucosamine + Chitin (R01206, EC 3.2.1.14). Catalysed by chitinase: PRIO_5518, chiA1 (PRIO_5519).
Chitin <=> Chitobiose. Chitin + H2O <=> Chitobiose + Chitin (R02334, EC 3.2.1.14). Catalysed by chitinase: PRIO_5518, chiA1.
Chitobiose <=> N-Acetyl-D-glucosamine. Chitobiose + H2O <=> 2 N-Acetyl-D-glucosamine (R00022, EC 3.2.1.52). Catalysed by beta-N-acetylhexosaminidase: PRIO_0272, PRIO_0369, nag3 (PRIO_1968), PRIO_3276; hexosaminidase: PRIO_1174.
Uroporphyrinogen I <=> Coproporphyrinogen I. Uroporphyrinogen I <=> Coproporphyrinogen I + 4 CO2 (R04972, EC 4.1.1.37). Catalysed by uroporphyrinogen decarboxylase: hemE, PRIO_4190.
Heme <=> Heme O. Heme + H2O + trans,trans-Farnesyl diphosphate <=> Heme O + Diphosphate (R07411, EC 2.5.1.141). Catalysed by heme o synthase: ctaB1 (PRIO_5669).
Heme O <=> Heme A. Heme O + H2O + 2 Acceptor <=> Heme A + 2 Reduced acceptor (R07412, EC 1.17.99.9). Catalysed by heme a synthase: ctaA (PRIO_5656).
alpha-D-Ribose 1-phosphate <=> D-Ribose 5-phosphate (R01057, EC 5.4.2.2, 5.4.2.7). Catalysed by phosphoglucomutase: pgcA; phosphopentomutase: deoB (PRIO_4634).
UMP <=> UTP. UTP + H2O <=> UMP + Diphosphate (R00662, EC 3.6.1.-). Catalysed by nucleoside triphosphate pyrophosphatase: PRIO_5381.
UMP <=> Uridine. UMP + H2O <=> Uridine + Orthophosphate (R00963, EC 3.1.3.5, 3.1.3.-). Catalysed by 5'-nucleotidase: PRIO_2208; 2',3'-cyclic-nucleotide 2'-phosphodiesterase / 3'-nucleotidase / 5'-nucleotidase: PRIO_2112; pyrimidine 5'-nucleotidase: PRIO_1547.
UMP <=> Uracil. UMP + Diphosphate <=> Uracil + 5-Phospho-alpha-D-ribose 1-diphosphate (R00966, EC 2.4.2.9). Catalysed by uracil phosphoribosyltransferase: upp (PRIO_6324); pyrimidine operon attenuation protein / uracil phosphoribosyltransferase: pyrR (PRIO_5104).
UMP <=> Uridine. UTP + Uridine <=> UDP + UMP (R00967). Catalysed by uridine kinase: udk.
UMP <=> Uridine. GTP + Uridine <=> GDP + UMP (R00968, EC 2.7.1.48). Catalysed by uridine kinase: udk.
UMP <=> Uridine. ITP + Uridine <=> IDP + UMP (R00970). Catalysed by uridine kinase: udk.
UMP <=> Uridine. dGTP + Uridine <=> dGDP + UMP (R01880). Catalysed by uridine kinase: udk.
UMP <=> Uridine. dTTP + Uridine <=> dTDP + UMP (R02097). Catalysed by uridine kinase: udk.
UMP <=> Uridine. dCTP + Uridine <=> dCDP + UMP (R02327). Catalysed by uridine kinase: udk.
UMP <=> Uridine. dUTP + Uridine <=> dUDP + UMP (R02332). Catalysed by uridine kinase: udk.
Riboflavin <=> FMN. FMN + H2O <=> Riboflavin + Orthophosphate (R00548, EC 3.1.3.102). Catalysed by FMN hydrolase / 5-amino-6-(5-phospho-D-ribitylamino)uracil phosphatase: PRIO_2750.
Thiamin diphosphate <=> Thiamin monophosphate. Thiamin diphosphate + H2O <=> Thiamin monophosphate + Orthophosphate (R00615, EC 3.6.1.-). Catalysed by ribosome biogenesis GTPase / thiamine phosphate phosphatase: rsgA, rsgA2.
Thiamin diphosphate <=> Thiamin triphosphate. Thiamin diphosphate + ADP <=> Thiamin triphosphate + AMP (R11319, EC 2.7.4.3). Catalysed by adenylate kinase: adk.
Inositol 1-phosphate <=> myo-Inositol. Inositol 1-phosphate + H2O <=> myo-Inositol + Orthophosphate (R01185, EC 3.1.3.25). Catalysed by myo-inositol-1(or 4)-monophosphatase: PRIO_0740.
myo-Inositol <=> 2,4,6/3,5-Pentahydroxycyclohexanone. myo-Inositol + NAD+ <=> 2,4,6/3,5-Pentahydroxycyclohexanone + NADH + H+ (R01183, EC 1.1.1.18). Catalysed by myo-inositol 2-dehydrogenase / D-chiro-inositol 1-dehydrogenase: PRIO_6405.
Links Menaquinol and Menaquinone. 2 Menaquinol + Oxygen + n H+ <=> 2 Menaquinone + 2 H2O + n H+ (R09492, EC 7.1.1.5). Catalysed by cytochrome aa3-600 menaquinol oxidase subunit II: qoxA (PRIO_1138); cytochrome aa3-600 menaquinol oxidase subunit I: qoxB (PRIO_1137); cytochrome aa3-600 menaquinol oxidase subunit III: qoxC (PRIO_1136); cytochrome aa3-600 menaquinol oxidase subunit IV: PRIO_1135.
2-Polyprenyl-6-methoxy-1,4-benzoquinone <=> 2-Polyprenyl-3-methyl-6-methoxy-1,4-benzoquinone. 2-Polyprenyl-6-methoxy-1,4-benzoquinone + S-Adenosyl-L-methionine <=> 2-Polyprenyl-3-methyl-6-methoxy-1,4-benzoquinone + S-Adenosyl-L-homocysteine (R08774). Catalysed by demethylmenaquinone methyltransferase / 2-methoxy-6-polyprenyl-1,4-benzoquinol methylase: ubiE.
Links Ubiquinol and Ubiquinone. 2 Ubiquinol + Oxygen + 4 H+ <=> 2 Ubiquinone + 2 H2O + 4 H+ (R11325, EC 7.1.1.7). Catalysed by cytochrome bd ubiquinol oxidase subunit I: cydA (PRIO_6777); cytochrome bd ubiquinol oxidase subunit II: cydB (PRIO_6776).
meso-2,6-Diaminoheptanedioate <=> UDP-N-acetylmuramoyl-L-alanyl-gamma-D-glutamyl-meso-2,6-diaminopimelate. ATP + UDP-N-acetylmuramoyl-L-alanyl-D-glutamate + meso-2,6-Diaminoheptanedioate <=> ADP + Orthophosphate + UDP-N-acetylmuramoyl-L-alanyl-gamma-D-glutamyl-meso-2,6-diaminopimelate (R02788, EC 6.3.2.13). Catalysed by UDP-N-acetylmuramoyl-L-alanyl-D-glutamate--2,6-diaminopimelate ligase: murE (PRIO_5133).
UDP-N-acetylmuramoyl-L-alanyl-gamma-D-glutamyl-meso-2,6-diaminopimelate <=> UDP-N-acetylmuramoyl-L-alanyl-D-glutamyl-6-carboxy-L-lysyl-D-alanyl-D-alanine. ATP + UDP-N-acetylmuramoyl-L-alanyl-gamma-D-glutamyl-meso-2,6-diaminopimelate + D-Alanyl-D-alanine <=> ADP + Orthophosphate + UDP-N-acetylmuramoyl-L-alanyl-D-glutamyl-6-carboxy-L-lysyl-D-alanyl-D-alanine (R04617, EC 6.3.2.10). Catalysed by UDP-N-acetylmuramoyl-tripeptide--D-alanyl-D-alanine ligase: PRIO_5132.
UDP-N-acetylmuramoyl-L-alanyl-D-glutamyl-6-carboxy-L-lysyl-D-alanyl-D-alanine <=> Undecaprenyl-diphospho-N-acetylmuramoyl-L-alanyl-D-glutamyl-meso-2,6-diaminopimeloyl-D-alanyl-D-alanine. UDP-N-acetylmuramoyl-L-alanyl-D-glutamyl-6-carboxy-L-lysyl-D-alanyl-D-alanine + di-trans,poly-cis-Undecaprenyl phosphate <=> UMP + Undecaprenyl-diphospho-N-acetylmuramoyl-L-alanyl-D-glutamyl-meso-2,6-diaminopimeloyl-D-alanyl-D-alanine (R05630, EC 2.7.8.13). Catalysed by phospho-N-acetylmuramoyl-pentapeptide-transferase: mraY (PRIO_5131).
Undecaprenyl-diphospho-N-acetylmuramoyl-L-alanyl-D-glutamyl-meso-2,6-diaminopimeloyl-D-alanyl-D-alanine <=> Undecaprenyl-diphospho-N-acetylmuramoyl-(N-acetylglucosamine)-L-alanyl-D-glutamyl-meso-2,6-diaminopimeloyl-D-alanyl-D-alanine. Undecaprenyl-diphospho-N-acetylmuramoyl-L-alanyl-D-glutamyl-meso-2,6-diaminopimeloyl-D-alanyl-D-alanine + UDP-N-acetyl-alpha-D-glucosamine <=> Undecaprenyl-diphospho-N-acetylmuramoyl-(N-acetylglucosamine)-L-alanyl-D-glutamyl-meso-2,6-diaminopimeloyl-D-alanyl-D-alanine + UDP (R05032, EC 2.4.1.227). Catalysed by UDP-N-acetylglucosamine--N-acetylmuramyl-(pentapeptide) pyrophosphoryl-undecaprenol N-acetylglucosamine transferase: murG (PRIO_5128).
Sucrose <=> D-Glucose + D-Fructose. Sucrose + H2O <=> D-Fructose + D-Glucose (R00801, EC 3.2.1.10, 3.2.1.20, 3.2.1.26). Catalysed by oligo-1,6-glucosidase: malL1, malL3, malL5; alpha-glucosidase: PRIO_0631; beta-fructofuranosidase: PRIO_1691, PRIO_2595.
D-Glucose <=> Sucrose. D-Glucose + Levan <=> Sucrose + Levan (R05140, EC 2.4.1.10). Catalysed by levansucrase: sacB (PRIO_6667).
alpha,alpha-Trehalose <=> D-Glucose. alpha,alpha-Trehalose + Orthophosphate <=> D-Glucose + beta-D-Glucose 1-phosphate (R02727, EC 2.4.1.64). Catalysed by alpha,alpha-trehalose phosphorylase: treP1 (PRIO_1717), PRIO_6485.
alpha,alpha'-Trehalose 6-phosphate <=> D-Glucose. H2O + alpha,alpha'-Trehalose 6-phosphate <=> D-Glucose + D-Glucose 6-phosphate (R00837, EC 3.2.1.93). Catalysed by trehalose-6-phosphate hydrolase: treA (PRIO_3449).
Cellobiose <=> D-Glucose. Cellobiose + H2O <=> 2 D-Glucose (R00306, EC 3.2.1.21). Catalysed by beta-glucosidase: PRIO_1846, bglB, PRIO_3096, PRIO_5970.
Cellulose <=> Cellodextrin. Cellulose + H2O <=> Cellulose + Cellodextrin (R11307, EC 3.2.1.4). Catalysed by endoglucanase: PRIO_2749, PRIO_3446, PRIO_5282.
Cellodextrin <=> Cellobiose. Cellodextrin + (n-2) H2O <=> (n-2) D-Glucose + Cellobiose (R02887, EC 3.2.1.21). Catalysed by beta-glucosidase: PRIO_1846, bglB, PRIO_3096, PRIO_5970.
Cellodextrin <=> Cellobiose (R11308, EC 3.2.1.4). Catalysed by endoglucanase: PRIO_2749, PRIO_3446, PRIO_5282.
beta-D-Glucoside <=> D-Glucose. beta-D-Glucoside + H2O <=> D-Glucose + ROH (R03527, EC 3.2.1.21). Catalysed by beta-glucosidase: PRIO_1846, bglB, PRIO_3096, PRIO_5970.
D-Glucuronolactone <=> D-Glucarate. D-Glucuronolactone + NAD+ + 2 H2O <=> D-Glucarate + NADH + H+ (R02957, EC 1.2.1.3). Catalysed by aldehyde dehydrogenase (NAD+): ywdH.
L-Xylulose <=> L-Xylulose 1-phosphate. ATP + L-Xylulose <=> ADP + L-Xylulose 1-phosphate (R01902, EC 2.7.1.5). Catalysed by rhamnulokinase: PRIO_2693, rhaB (PRIO_3924).
L-Xylulose 1-phosphate <=> Glycolaldehyde. L-Xylulose 1-phosphate <=> Glycerone phosphate + Glycolaldehyde (R01785, EC 4.1.2.19). Catalysed by rhamnulose-1-phosphate aldolase: rhaD (PRIO_3922).
L-Arabinose <=> L-Ribulose (R01761, EC 5.3.1.4). Catalysed by L-arabinose isomerase: araA2 (PRIO_6705).
O-Succinyl-L-homoserine <=> 2-Oxobutanoate. O-Succinyl-L-homoserine + H2O <=> 2-Oxobutanoate + Succinate + Ammonia (R00999, EC 2.5.1.48). Catalysed by cystathionine gamma-synthase: mccB.
O-Succinyl-L-homoserine <=> L-Homocysteine. O-Succinyl-L-homoserine + Hydrogen sulfide <=> L-Homocysteine + Succinate (R01288, EC 2.5.1.48). Catalysed by cystathionine gamma-synthase: mccB.

This pathway is Metabolic pathways - Paenibacillus riograndensis.
KEGG pathway pri01100
